C2R09 (sirno/niche_expansion_data): Fructose and mannose metabolism
Organism: an organism or community that the file does not name
3 reactions and 3 genes.
The model file names no subsystems; reactions are grouped by the subsystem or pathway that their identifiers have in BiGG, VMH, KEGG or MetaCyc, so a group may be only a fragment of its pathway.

reaction | equation | compartment | EC | gene rule | PMID
FBA2: D Fructose 1 phosphate D glyceraldehyde 3 phosphate lyase | D-Fructose 1-phosphate <=> Dihydroxyacetone phosphate + D-Glyceraldehyde | cytosol | 4.1.2.13 | SEED_fig_6666666_289153_peg_2983 | -
MAN1PT: Mannose 1 phosphate guanylyltransferase | GTP + H+ + D-Mannose 1-phosphate => GDP-D-mannose + Diphosphate | cytosol | 2.7.7.13 | SEED_fig_6666666_289153_peg_1263 | -
SBTD_D2: D sorbitol dehydrogenase  D fructose producing | NAD+ + D-Sorbitol => D-Fructose + H+ + NADH | cytosol | 1.1.1.15 | SEED_fig_6666666_289153_peg_1856 | -

Genes: SEED_fig_6666666_289153_peg_2983, SEED_fig_6666666_289153_peg_1263, SEED_fig_6666666_289153_peg_1856